Primary bile acid biosynthesis in Gardnerella vaginalis
Subsystem of 2702.178 (emmamglass/Gardnerella_Pangenome), a genome-scale metabolic model of Gardnerella vaginalis. It holds 4 reactions and 1 gene.
The model file names no subsystems; reactions are grouped by the subsystem or pathway that their identifiers have in BiGG, VMH, KEGG or MetaCyc, so a group may be only a fragment of its pathway.
Identifiers like cbb:CLD_2374 are KEGG genes, often of other species, which seem to stand in for this genome's matching genes.

1. Glycochenodeoxycholate amidohydrolase, EC 3.5.1.24
   Glycochenodeoxycholate + H2O <=> Chenodiol + Glycine  (cytosol)
   Genes: cbb:CLD_2374

2. Glycocholate amidohydrolase, EC 3.5.1.24
   Glycocholate + H2O <=> Cholate + Glycine  (cytosol)
   Genes: cbb:CLD_2374

3. Taurocholate amidohydrolase, EC 3.5.1.24
   Taurocholate + H2O <=> Taurine + Cholate  (cytosol)
   Genes: cbb:CLD_2374

4. chenodeoxycholoyltaurine amidohydrolase, EC 3.5.1.24, 3.5.1.74
   Taurochenodeoxycholate + H2O <=> Taurine + Chenodiol  (cytosol)
   Genes: cbb:CLD_2374